One subsystem of Path2Models BMID000000142548, a genome-scale metabolic model of Lactobacillus plantarum ZJ316: 11 reactions and 6 genes.
The model assigns no subsystems; reactions are grouped by the KEGG pathway of their KEGG reaction, so a group may be only a fragment of its pathway. Arrows are two-way because the pipeline did not curate directions.

1. acetyl-CoA:acetoacetyl-CoA C-acetyltransferase (thioester-hydrolysing, carboxymethyl-forming), EC 2.3.3.10, 4.1.3.5
   H(+) + CoA + (3S)-3-hydroxy-3-methylglutaryl-CoA(5-) <=> acetoacetyl-CoA(4-) + H2O + acetyl-CoA(4-)  (intracellular)
   Genes: zj316_2024

2. L-Isoleucine:oxygen oxidoreductase (deaminating), EC 1.4.3.2
   H2O + L-isoleucine zwitterion + dioxygen <=> NH4(+) + hydrogen peroxide + (S)-3-methyl-2-oxovalerate  (intracellular)
   Genes: zj316_2354

3. L-Isoleucine:2-oxoglutarate aminotransferase, EC 2.6.1.42, 2.6.1.67
   2-oxoglutarate + L-isoleucine zwitterion <=> (S)-3-methyl-2-oxovalerate + L-glutamate  (intracellular)
   Genes: zj316_2354

4. R07603, EC 1.2.4.4
   2 H(+) + (S)-3-methyl-2-oxovalerate + Thiamine diphosphate <=> CO(2) + 2-Methyl-1-hydroxybutyl-TPP  (intracellular)
   Genes: zj316_2149

5. R07604, EC 1.2.4.4
   H(+) + [Dihydrolipoyllysine-residue (2-methylpropanoyl)transferase] S-(2-methylbutanoyl)dihydrolipoyllysine + Thiamine diphosphate <=> 2-Methyl-1-hydroxybutyl-TPP + Enzyme N6-(lipoyl)lysine  (intracellular)
   Genes: zj316_2149

6. enzyme N6-(dihydrolipoyl)lysine:NAD+ oxidoreductase, EC 1.8.1.4
   H(+) + NADH(2-) + Enzyme N6-(lipoyl)lysine <=> dihydrolipoylprotein + NAD(+)  (intracellular)
   Genes: zj316_2149 or zj316_2150 or zj316_2151 or zj316_2152

7. (S)-2-methylbutanoyl-CoA:enzyme N6-(dihydrolipoyl)lysine S-(2-methylbutanoyl)transferase, EC 2.3.1.168
   dihydrolipoylprotein + 2-methylbutanoyl-CoA <=> CoA + [Dihydrolipoyllysine-residue (2-methylpropanoyl)transferase] S-(2-methylbutanoyl)dihydrolipoyllysine  (intracellular)
   Genes: zj316_2149

8. L-leucine:NAD+ oxidoreductase (deaminating), EC 1.4.1.9
   H(+) + NADH(2-) + NH4(+) + 4-methyl-2-oxopentanoate <=> L-leucine zwitterion + H2O + NAD(+)  (intracellular)
   Genes: zj316_2354

9. L-Leucine:2-oxoglutarate aminotransferase, EC 2.6.1.42, 2.6.1.6, 2.6.1.67
   4-methyl-2-oxopentanoate + L-glutamate <=> L-leucine zwitterion + 2-oxoglutarate  (intracellular)
   Genes: zj316_2354

10. L-Valine:2-oxoglutarate aminotransferase, EC 2.6.1.42, 2.6.1.6
   3-methyl-2-oxobutanoate + L-glutamate <=> L-valine zwitterion + 2-oxoglutarate  (intracellular)
   Genes: zj316_2354

11. L-Valine:NAD+ oxidoreductase(deaminating), EC 1.4.1.23, 1.4.1.9
   H(+) + NADH(2-) + NH4(+) + 3-methyl-2-oxobutanoate <=> L-valine zwitterion + H2O + NAD(+)  (intracellular)
   Genes: zj316_2354

Subsystem: Valine, leucine and isoleucine degradation